ecModel (SysBioChalmers/EnzymeConstrained_humanModels): Isolated (part 2 of 7)
Organism: Homo sapiens
1439 reactions and 979 genes.

reaction | equation | compartment | EC | gene rule | PMID
HMR_9498_REVNo1: (reversible) (No1) | [protein]-S-methyl-L-cysteine [cytosol] + DNA containing guanine [cytosol] + 3.3069e-05 prot_P16455 [extracellular] -> [protein]-L-cysteine [cytosol] + DNA containing 6-O-methylguanine [cytosol] | several | - | MGMT | -
HMR_9499No2: (No2) | 1.5964e-07 prot_Q9UMR5 [extracellular] + pmet_HMR_9499 [cytosol] -> [protein]-L-cysteine [cytosol] + H+ [cytosol] + palmitate [cytosol] | several | - | PPT2 | -
HMR_9502No1: (No1) | H2O [cytosol] + oxytocin [cytosol] + 0.00028637 prot_P48147 [extracellular] -> glycinamide [cytosol] + H+ [cytosol] + oxytocin 1-8 [cytosol] | several | - | PREP | -
arm_HMR_9503: (arm) | ATP + rhodopsin -> pmet_HMR_9503 | cytosol | - | GRK7 or GRK1 | -
HMR_9503No1: (No1) | pmet_HMR_9503 [cytosol] + 0.00023148 prot_Q8WTQ7 [extracellular] -> ADP [cytosol] + phosphorhodopsin [cytosol] | several | - | GRK7 | -
HMR_9503No2: (No2) | pmet_HMR_9503 [cytosol] + 0.00023148 prot_Q15835 [extracellular] -> ADP [cytosol] + phosphorhodopsin [cytosol] | several | - | GRK1 | -
HMR_9506No1: (No1) | 3-phosphopolynucleotide [cytosol] + H2O [cytosol] + 0.00066138 prot_Q96T60 [extracellular] -> Pi [cytosol] + polynucleotide [cytosol] | several | - | PNKP | -
HMR_9507No1: (No1) | 5-phosphopolynucleotide [cytosol] + H2O [cytosol] + 3.4507 prot_O60942 [extracellular] -> Pi [cytosol] + polynucleotide [cytosol] | several | - | RNGTT | -
arm_HMR_9513: (arm) | H2O + NG,NG-dimethyl-L-arginine -> pmet_HMR_9513 | cytosol | - | DDAH1 or DDAH2 | -
HMR_9513No1: (No1) | pmet_HMR_9513 [cytosol] + 0.0010288 prot_O94760 [extracellular] -> citrulline [cytosol] + dimethylamine [cytosol] | several | - | DDAH1 | -
HMR_9513No2: (No2) | pmet_HMR_9513 [cytosol] + 0.0010288 prot_O95865 [extracellular] -> citrulline [cytosol] + dimethylamine [cytosol] | several | - | DDAH2 | -
arm_HMR_9514: (arm) | NADPH + O2 + trimethylamine -> pmet_HMR_9514 | cytosol | - | FMO3 or FMO1 or FMO4 or FMO2 or FMO5 | -
HMR_9514No1: (No1) | 1.177e-05 prot_P31513 [extracellular] + pmet_HMR_9514 [cytosol] -> H2O [cytosol] + NADP+ [cytosol] + trimethylamine-N-oxide [cytosol] | several | - | FMO3 | -
HMR_9514No2: (No2) | 1.177e-05 prot_Q01740 [extracellular] + pmet_HMR_9514 [cytosol] -> H2O [cytosol] + NADP+ [cytosol] + trimethylamine-N-oxide [cytosol] | several | - | FMO1 | -
HMR_9514No3: (No3) | 1.177e-05 prot_P31512 [extracellular] + pmet_HMR_9514 [cytosol] -> H2O [cytosol] + NADP+ [cytosol] + trimethylamine-N-oxide [cytosol] | several | - | FMO4 | -
HMR_9514No4: (No4) | 1.177e-05 prot_Q99518 [extracellular] + pmet_HMR_9514 [cytosol] -> H2O [cytosol] + NADP+ [cytosol] + trimethylamine-N-oxide [cytosol] | several | - | FMO2 | -
HMR_9514No5: (No5) | 1.177e-05 prot_P49326 [extracellular] + pmet_HMR_9514 [cytosol] -> H2O [cytosol] + NADP+ [cytosol] + trimethylamine-N-oxide [cytosol] | several | - | FMO5 | -
HMR_9515No1: (No1) | H2O [cytosol] + N-acetyl-O-acetylneuraminate [cytosol] + 2.0032e-05 prot_Q9HAT2 [extracellular] -> acetate [cytosol] + N-acetylneuraminate [cytosol] | several | - | SIAE | -
arm_HMR_9522: (arm) | H2O + N-substituted aminoacyl tRNA -> pmet_HMR_9522 | cytosol | - | PTRH2 or MRPL58 or PTRH1 | -
HMR_9522No1: (No1) | pmet_HMR_9522 [cytosol] + 0.00021368 prot_Q9Y3E5 [extracellular] -> N-substituted amino acid [cytosol] + tRNA [cytosol] | several | - | PTRH2 | -
HMR_9523_REVNo1: (reversible) (No1) | dimethylallyl-PP [cytosol] + tRNA [cytosol] + 0.00027778 prot_Q9H3H1 [extracellular] -> PPi [cytosol] + tRNA containing 6-isopentenyladenosine [cytosol] | several | - | TRIT1 | -
HMR_9523No1: (No1) | PPi [cytosol] + tRNA containing 6-isopentenyladenosine [cytosol] + 0.00027778 prot_Q9H3H1 [extracellular] -> dimethylallyl-PP [cytosol] + tRNA [cytosol] | several | - | TRIT1 | -
HMR_9522No2: (No2) | pmet_HMR_9522 [cytosol] + 0.00021368 prot_Q14197 [extracellular] -> N-substituted amino acid [cytosol] + tRNA [cytosol] | several | - | MRPL58 | -
HMR_9522No3: (No3) | pmet_HMR_9522 [cytosol] + 0.00021368 prot_Q86Y79 [extracellular] -> N-substituted amino acid [cytosol] + tRNA [cytosol] | several | - | PTRH1 | -
arm_HMR_9528: (arm) | [beta-adrenergic-receptor] + ATP + H+ -> pmet_HMR_9528 | cytosol | - | GRK3 or GRK2 | -
HMR_9528No1: (No1) | pmet_HMR_9528 [cytosol] + 0.095785 prot_P35626 [extracellular] -> ADP [cytosol] + phospho-[beta adrenergic receptor] [cytosol] | several | - | GRK3 | -
HMR_9528No2: (No2) | pmet_HMR_9528 [cytosol] + 0.095785 prot_P25098 [extracellular] -> ADP [cytosol] + phospho-[beta adrenergic receptor] [cytosol] | several | - | GRK2 | -
arm_HMR_9529: (arm) | H2O + N-acetylmuramoyl-ala -> pmet_HMR_9529 | cytosol | - | PGLYRP1 or PGLYRP3 or PGLYRP2 or PGLYRP4 | -
HMR_9529No1: (No1) | pmet_HMR_9529 [cytosol] + 2.6838e-06 prot_O75594 [extracellular] -> alanine [cytosol] + N-acetylmuramate [cytosol] | several | - | PGLYRP1 | -
HMR_9529No2: (No2) | pmet_HMR_9529 [cytosol] + 2.6838e-06 prot_Q96LB9 [extracellular] -> alanine [cytosol] + N-acetylmuramate [cytosol] | several | - | PGLYRP3 | -
HMR_9529No3: (No3) | pmet_HMR_9529 [cytosol] + 2.6838e-06 prot_Q96PD5 [extracellular] -> alanine [cytosol] + N-acetylmuramate [cytosol] | several | - | PGLYRP2 | -
HMR_9529No4: (No4) | pmet_HMR_9529 [cytosol] + 2.6838e-06 prot_Q96LB8 [extracellular] -> alanine [cytosol] + N-acetylmuramate [cytosol] | several | - | PGLYRP4 | -
HMR_9530No1: (No1) | H2O [cytosol] + N4-(acetyl-beta-D-glucosaminyl)asparagine [cytosol] + 1.0684e-06 prot_P20933 [extracellular] -> aspartate [cytosol] + H+ [cytosol] + N-acetyl-beta-D-glucosaminylamine [cytosol] | several | - | AGA | -
HMR_9531No1: (No1) | 4-N-(n-acetyl-D-glucosaminyl)-protein [cytosol] + H2O [cytosol] + 0.0026703 prot_Q96IV0 [extracellular] -> N-acetyl-beta-D-glucosaminylamine [cytosol] + peptide-L-aspartate [cytosol] | several | - | NGLY1 | -
arm_HMR_9532: (arm) | AKG + O2 + peptide-L-aspartate -> pmet_HMR_9532 | cytosol | - | HIF1AN or ASPH | -
HMR_9532No1: (No1) | pmet_HMR_9532 [cytosol] + 3.5613e-05 prot_Q9NWT6 [extracellular] -> CO2 [cytosol] + peptide-3-hydroxy-L-aspartate [cytosol] + succinate [cytosol] | several | - | HIF1AN | -
HMR_9532No2: (No2) | pmet_HMR_9532 [cytosol] + 0.0087627 prot_Q12797 [extracellular] -> CO2 [cytosol] + peptide-3-hydroxy-L-aspartate [cytosol] + succinate [cytosol] | several | - | ASPH | -
HMR_9534No1: (No1) | (indol-3-yl)acetamide [cytosol] + H2O [cytosol] + 3.0864e-05 prot_Q6GMR7 [extracellular] -> H+ [cytosol] + indoleacetate [cytosol] + NH3 [cytosol] | several | - | FAAH2 | -
arm_HMR_9536: (arm) | H2O + sn-glycero-3-phospho-1-inositol -> pmet_HMR_9536 | cytosol | - | GDPD2 or ANXA3 | -
HMR_9536No1: (No1) | pmet_HMR_9536 [cytosol] + 6.3131e-08 prot_Q9HCC8 [extracellular] -> glycerol [cytosol] + H+ [cytosol] + inositol-1-phosphate [cytosol] | several | - | GDPD2 | -
HMR_9536No2: (No2) | pmet_HMR_9536 [cytosol] + 6.3131e-08 prot_P12429 [extracellular] -> glycerol [cytosol] + H+ [cytosol] + inositol-1-phosphate [cytosol] | several | - | ANXA3 | -
HMR_9537No1: (No1) | H2O [cytosol] + sn-glycero-3-phospho-1-inositol [cytosol] + 6.3131e-08 prot_Q9NZC3 [extracellular] -> H+ [cytosol] + inositol [cytosol] + sn-glycerol-3-phosphate [cytosol] | several | - | GDE1 | -
HMR_9543No1: (No1) | L-glutaminyl-peptide [cytosol] + 1.2626e-06 prot_Q16769 [extracellular] -> 5-oxoprolyl-peptide [cytosol] + NH3 [cytosol] | several | - | QPCT | -
arm_HMR_9545: (arm) | H2O + O2 + peptidyl-L-lysyl-peptide -> pmet_HMR_9545 | cytosol | - | LOX or LOXL2 | -
HMR_9545No1: (No1) | pmet_HMR_9545 [cytosol] + 0.00010684 prot_P28300 [extracellular] -> H2O2 [cytosol] + NH4+ [cytosol] + peptidyl-allysyl-peptide [cytosol] | several | - | LOX | -
HMR_9545No2: (No2) | pmet_HMR_9545 [cytosol] + 0.00010684 prot_Q9Y4K0 [extracellular] -> H2O2 [cytosol] + NH4+ [cytosol] + peptidyl-allysyl-peptide [cytosol] | several | - | LOXL2 | -
HMR_9551No1: (No1) | formyl-L-methionyl-peptide [cytosol] + H2O [cytosol] + 0.00012626 prot_Q9HBH1 [extracellular] -> formate [cytosol] + H+ [cytosol] + methionyl-peptide [cytosol] | several | - | PDF | -
arm_HMR_9552: (arm) | diphospho-myo-inositol-polyphosphate + H2O -> pmet_HMR_9552 | cytosol | - | NUDT10 or NUDT4 or NUDT11 or NUDT3 | -
HMR_9552No1: (No1) | 0.00034722 prot_Q8NFP7 [extracellular] + pmet_HMR_9552 [cytosol] -> H+ [cytosol] + myo-inositol-polyphosphate [cytosol] + Pi [cytosol] | several | - | NUDT10 | -
HMR_9552No2: (No2) | 1.1574e-06 prot_Q9NZJ9 [extracellular] + pmet_HMR_9552 [cytosol] -> H+ [cytosol] + myo-inositol-polyphosphate [cytosol] + Pi [cytosol] | several | - | NUDT4 | -
HMR_9552No3: (No3) | 0.00034722 prot_Q96G61 [extracellular] + pmet_HMR_9552 [cytosol] -> H+ [cytosol] + myo-inositol-polyphosphate [cytosol] + Pi [cytosol] | several | - | NUDT11 | -
HMR_9552No4: (No4) | 1.1574e-06 prot_O95989 [extracellular] + pmet_HMR_9552 [cytosol] -> H+ [cytosol] + myo-inositol-polyphosphate [cytosol] + Pi [cytosol] | several | - | NUDT3 | -
arm_HMR_9553: (arm) | AKG + O2 + procollagen-L-lysine -> pmet_HMR_9553 | cytosol | - | PLOD1 or PLOD3 or PLOD2 | -
HMR_9553No1: (No1) | 0.00010684 prot_Q02809 [extracellular] + pmet_HMR_9553 [cytosol] -> CO2 [cytosol] + procollagen-5-hydroxy-L-lysine [cytosol] + succinate [cytosol] | several | - | PLOD1 | -
HMR_9553No2: (No2) | 0.00010684 prot_O60568 [extracellular] + pmet_HMR_9553 [cytosol] -> CO2 [cytosol] + procollagen-5-hydroxy-L-lysine [cytosol] + succinate [cytosol] | several | - | PLOD3 | -
HMR_9553No3: (No3) | 0.00010684 prot_O00469 [extracellular] + pmet_HMR_9553 [cytosol] -> CO2 [cytosol] + procollagen-5-hydroxy-L-lysine [cytosol] + succinate [cytosol] | several | - | PLOD2 | -
HMR_9554No1: (No1) | 3-(acyloxy)acyl group of bacterial toxin [cytosol] + 2 H2O [cytosol] + 0.00020612 prot_P28039 [extracellular] -> 3-hydroxyacyl group of bacterial toxin [cytosol] + 2 H+ [cytosol] + 2 fatty acid pool [cytosol] | several | - | AOAH | -
HMR_9556No1: (No1) | H2O + lactose-6-phosphate + 1.6276e-06 prot_P09848 + 1.6276e-06 prot_P16278 + 1.6276e-06 prot_Q6UWU2 + 1.6276e-06 prot_Q6ZT21 -> lactose + Pi | extracellular | - | LCT and GLB1L and GLB1 and TMPPE | -
HMR_9557No1: (No1) | H+ [mitochondria] + N-acetyl-L-glutamate-5-phosphate [mitochondria] + NADPH [mitochondria] + 3.1271e-06 prot_P54886 [extracellular] -> N-acetyl-L-glutamate 5-semialdehyde [mitochondria] + NADP+ [mitochondria] + Pi [mitochondria] | several | - | ALDH18A1 | -
HMR_9558No1: (No1) | 2-phosphoglycolate [cytosol] + H2O [cytosol] + 1.0767e-06 prot_A6NDG6 [extracellular] -> glycolate [cytosol] + Pi [cytosol] | several | - | PGP | -
arm_HMR_9559: (arm) | CTP + H+ + N-trimethyl-2-aminoethylphosphonate -> pmet_HMR_9559 | cytosol | - | PCYT1B or PCYT1A | -
HMR_9559No1: (No1) | 8.3417e-06 prot_Q9Y5K3 [extracellular] + pmet_HMR_9559 [cytosol] -> CMP-N-trimethyl-2-aminoethylphosphonate [cytosol] + PPi [cytosol] | several | - | PCYT1B | -
HMR_9559No2: (No2) | 8.3417e-06 prot_P49585 [extracellular] + pmet_HMR_9559 [cytosol] -> CMP-N-trimethyl-2-aminoethylphosphonate [cytosol] + PPi [cytosol] | several | - | PCYT1A | -
HMR_9560No1: (No1) | 2-aminoethylphosphonate [cytosol] + CTP [cytosol] + H+ [cytosol] + 0.0011111 prot_Q99447 [extracellular] -> CMP-2-aminoethylphosphonate [cytosol] + PPi [cytosol] | several | - | PCYT2 | -
arm_HMR_9562: (arm) | N-methylputrescine + O2 -> pmet_HMR_9562 | cytosol | - | AOC1 or AOC3 or AOC2 | -
HMR_9562No1: (No1) | 6.9444e-05 prot_P19801 [extracellular] + pmet_HMR_9562 [cytosol] -> 1-methylpyrrolinium [cytosol] + H+ [cytosol] + H2O2 [cytosol] + NH3 [cytosol] | several | - | AOC1 | -
HMR_9562No2: (No2) | 2.5253e-06 prot_Q16853 [extracellular] + pmet_HMR_9562 [cytosol] -> 1-methylpyrrolinium [cytosol] + H+ [cytosol] + H2O2 [cytosol] + NH3 [cytosol] | several | - | AOC3 | -
HMR_9562No3: (No3) | 2.5253e-06 prot_O75106 [extracellular] + pmet_HMR_9562 [cytosol] -> 1-methylpyrrolinium [cytosol] + H+ [cytosol] + H2O2 [cytosol] + NH3 [cytosol] | several | - | AOC2 | -
arm_HMR_9563: (arm) | H2O + NAD+ + perillyl aldehyde -> pmet_HMR_9563 | cytosol | - | ALDH3A2 or ALDH2 or ALDH1B1 or ALDH9A1 or ALDH7A1 | -
HMR_9563No1: (No1) | 7.9365e-05 prot_P51648 [extracellular] + pmet_HMR_9563 [cytosol] -> 2 H+ [cytosol] + NADH [cytosol] + perillic acid [cytosol] | several | - | ALDH3A2 | -
HMR_9563No2: (No2) | 7.9365e-05 prot_P05091 [extracellular] + pmet_HMR_9563 [cytosol] -> 2 H+ [cytosol] + NADH [cytosol] + perillic acid [cytosol] | several | - | ALDH2 | -
HMR_9563No3: (No3) | 7.9365e-05 prot_P30837 [extracellular] + pmet_HMR_9563 [cytosol] -> 2 H+ [cytosol] + NADH [cytosol] + perillic acid [cytosol] | several | - | ALDH1B1 | -
HMR_9563No4: (No4) | 7.9365e-05 prot_P49189 [extracellular] + pmet_HMR_9563 [cytosol] -> 2 H+ [cytosol] + NADH [cytosol] + perillic acid [cytosol] | several | - | ALDH9A1 | -
HMR_9563No5: (No5) | 7.9365e-05 prot_P49419 [extracellular] + pmet_HMR_9563 [cytosol] -> 2 H+ [cytosol] + NADH [cytosol] + perillic acid [cytosol] | several | - | ALDH7A1 | -
arm_HMR_9564: (arm) | H2O + NAD+ + perillyl aldehyde -> pmet_HMR_9564 | mitochondria | - | ALDH2 or ALDH1B1 or ALDH7A1 | -
HMR_9564No1: (No1) | 7.9365e-05 prot_P05091 [extracellular] + pmet_HMR_9564 [mitochondria] -> 2 H+ [mitochondria] + NADH [mitochondria] + perillic acid [mitochondria] | several | - | ALDH2 | -
HMR_9564No2: (No2) | 7.9365e-05 prot_P30837 [extracellular] + pmet_HMR_9564 [mitochondria] -> 2 H+ [mitochondria] + NADH [mitochondria] + perillic acid [mitochondria] | several | - | ALDH1B1 | -
HMR_9564No3: (No3) | 7.9365e-05 prot_P49419 [extracellular] + pmet_HMR_9564 [mitochondria] -> 2 H+ [mitochondria] + NADH [mitochondria] + perillic acid [mitochondria] | several | - | ALDH7A1 | -
HMR_9565No1: (No1) | H2O [mitochondria] + trans-2-methyl-5-isopropylhexa-2,5-dienoyl-CoA [mitochondria] + 4.085e-05 prot_Q13825 [extracellular] -> 3-hydroxy-2,6-dimethyl-5-methylene-heptanoyl-CoA [mitochondria] | several | - | AUH | -
arm_HMR_9566: (arm) | H2O + trans-2-methyl-5-isopropylhexa-2,5-dienoyl-CoA -> pmet_HMR_9566 | peroxisome | - | ECH1 or EHHADH | -
HMR_9566No1: (No1) | 5.6805e-08 prot_Q13011 [extracellular] + pmet_HMR_9566 [peroxisome] -> 3-hydroxy-2,6-dimethyl-5-methylene-heptanoyl-CoA [peroxisome] | several | - | ECH1 | -
HMR_9566No2: (No2) | 1.5288e-07 prot_Q08426 [extracellular] + pmet_HMR_9566 [peroxisome] -> 3-hydroxy-2,6-dimethyl-5-methylene-heptanoyl-CoA [peroxisome] | several | - | EHHADH | -
HMR_9567No1: (No1) | cis-2-methyl-5-isopropylhexa-2,5-dienoyl-CoA [mitochondria] + H2O [mitochondria] + 4.085e-05 prot_Q13825 [extracellular] -> 3-hydroxy-2,6-dimethyl-5-methylene-heptanoyl-CoA [mitochondria] | several | - | AUH | -
arm_HMR_9568: (arm) | cis-2-methyl-5-isopropylhexa-2,5-dienoyl-CoA + H2O -> pmet_HMR_9568 | peroxisome | - | ECH1 or EHHADH | -
HMR_9568No1: (No1) | 5.6805e-08 prot_Q13011 [extracellular] + pmet_HMR_9568 [peroxisome] -> 3-hydroxy-2,6-dimethyl-5-methylene-heptanoyl-CoA [peroxisome] | several | - | ECH1 | -
HMR_9568No2: (No2) | 1.5288e-07 prot_Q08426 [extracellular] + pmet_HMR_9568 [peroxisome] -> 3-hydroxy-2,6-dimethyl-5-methylene-heptanoyl-CoA [peroxisome] | several | - | EHHADH | -
HMR_9570No1: (No1) | H2O [cytosol] + P1,P4-bis(5-adenosyl)-tetraphosphate [cytosol] + 1.6693e-05 prot_P50583 [extracellular] -> AMP [cytosol] + ATP [cytosol] + 2 H+ [cytosol] | several | - | NUDT2 | -
arm_HMR_9571: (arm) | gamma-glutamyl-beta-cyanoalanine + H2O -> pmet_HMR_9571 | extracellular | - | GGT5 or GGT1 or GGTLC2 or GGT7 or ENSG00000133475 or GGT6 or GGTLC3 | -
HMR_9571No1: (No1) | 2.4155e-07 prot_P36269 + pmet_HMR_9571 -> glutamate + H+ + L-3-cyanoalanine | extracellular | - | GGT5 | -
arm_HMR_9572: (arm) | glutamate + 2 H+ + L-3-cyanoalanine -> pmet_HMR_9572 | extracellular | - | GGT5 or GGT1 or GGTLC2 or GGT7 or ENSG00000133475 or GGT6 or GGTLC3 | -
HMR_9572No1: (No1) | 2.4155e-07 prot_P36269 + pmet_HMR_9572 -> CO2 + gamma-glutamyl-3-aminopropiononitrile + H2O | extracellular | - | GGT5 | -
HMR_9572No2: (No2) | 2.4155e-07 prot_P19440 + pmet_HMR_9572 -> CO2 + gamma-glutamyl-3-aminopropiononitrile + H2O | extracellular | - | GGT1 | -
HMR_9572No3: (No3) | 2.4155e-07 prot_Q14390 + pmet_HMR_9572 -> CO2 + gamma-glutamyl-3-aminopropiononitrile + H2O | extracellular | - | GGTLC2 | -
HMR_9572No4: (No4) | 2.4155e-07 prot_Q9UJ14 + pmet_HMR_9572 -> CO2 + gamma-glutamyl-3-aminopropiononitrile + H2O | extracellular | - | GGT7 | -
HMR_9572No5: (No5) | 2.4155e-07 prot_P36268 + pmet_HMR_9572 -> CO2 + gamma-glutamyl-3-aminopropiononitrile + H2O | extracellular | - | ENSG00000133475 | -
HMR_9572No6: (No6) | 2.4155e-07 prot_Q6P531 + pmet_HMR_9572 -> CO2 + gamma-glutamyl-3-aminopropiononitrile + H2O | extracellular | - | GGT6 | -
HMR_9572No7: (No7) | 2.4155e-07 prot_B5MD39 + pmet_HMR_9572 -> CO2 + gamma-glutamyl-3-aminopropiononitrile + H2O | extracellular | - | GGTLC3 | -
HMR_9571No2: (No2) | 2.4155e-07 prot_P19440 + pmet_HMR_9571 -> glutamate + H+ + L-3-cyanoalanine | extracellular | - | GGT1 | -
HMR_9571No3: (No3) | 2.4155e-07 prot_Q14390 + pmet_HMR_9571 -> glutamate + H+ + L-3-cyanoalanine | extracellular | - | GGTLC2 | -
HMR_9571No4: (No4) | 2.4155e-07 prot_Q9UJ14 + pmet_HMR_9571 -> glutamate + H+ + L-3-cyanoalanine | extracellular | - | GGT7 | -
HMR_9571No5: (No5) | 2.4155e-07 prot_P36268 + pmet_HMR_9571 -> glutamate + H+ + L-3-cyanoalanine | extracellular | - | ENSG00000133475 | -
HMR_9571No6: (No6) | 2.4155e-07 prot_Q6P531 + pmet_HMR_9571 -> glutamate + H+ + L-3-cyanoalanine | extracellular | - | GGT6 | -
HMR_9571No7: (No7) | 2.4155e-07 prot_B5MD39 + pmet_HMR_9571 -> glutamate + H+ + L-3-cyanoalanine | extracellular | - | GGTLC3 | -
arm_HMR_9573: (arm) | 4-hydroxy-all-trans-retinyl-acetate + UDP-glucuronate -> pmet_HMR_9573 | cytosol | - | UGT2B10 or UGT2A3 or UGT2B28 or UGT3A1 or UGT2B4 or UGT1A6 or UGT3A2 or UGT2B7 or UGT2A1 or UGT2B15 or UGT2B17 or UGT2B11 or UGT1A5 or UGT1A9 or UGT1A1 or ENSG00000242366 or UGT1A10 or UGT1A3 or UGT1A7 or UGT1A4 | -
HMR_9573No1: (No1) | 1.9399e-07 prot_P36537 [extracellular] + pmet_HMR_9573 [cytosol] -> H+ [cytosol] + rac-4-hydroxy-4-O-(beta-D-glucuronide)-all-trans-retinyl-acetate [cytosol] + UDP [cytosol] | several | - | UGT2B10 | -
HMR_9573No2: (No2) | 1.9399e-07 prot_Q6UWM9 [extracellular] + pmet_HMR_9573 [cytosol] -> H+ [cytosol] + rac-4-hydroxy-4-O-(beta-D-glucuronide)-all-trans-retinyl-acetate [cytosol] + UDP [cytosol] | several | - | UGT2A3 | -
HMR_9573No3: (No3) | 1.9399e-07 prot_Q9BY64 [extracellular] + pmet_HMR_9573 [cytosol] -> H+ [cytosol] + rac-4-hydroxy-4-O-(beta-D-glucuronide)-all-trans-retinyl-acetate [cytosol] + UDP [cytosol] | several | - | UGT2B28 | -
HMR_9573No4: (No4) | 1.9399e-07 prot_Q6NUS8 [extracellular] + pmet_HMR_9573 [cytosol] -> H+ [cytosol] + rac-4-hydroxy-4-O-(beta-D-glucuronide)-all-trans-retinyl-acetate [cytosol] + UDP [cytosol] | several | - | UGT3A1 | -
HMR_9573No5: (No5) | 1.9399e-07 prot_P06133 [extracellular] + pmet_HMR_9573 [cytosol] -> H+ [cytosol] + rac-4-hydroxy-4-O-(beta-D-glucuronide)-all-trans-retinyl-acetate [cytosol] + UDP [cytosol] | several | - | UGT2B4 | -
HMR_9573No6: (No6) | 1.9399e-07 prot_P19224 [extracellular] + pmet_HMR_9573 [cytosol] -> H+ [cytosol] + rac-4-hydroxy-4-O-(beta-D-glucuronide)-all-trans-retinyl-acetate [cytosol] + UDP [cytosol] | several | - | UGT1A6 | -
HMR_9573No7: (No7) | 1.9399e-07 prot_Q3SY77 [extracellular] + pmet_HMR_9573 [cytosol] -> H+ [cytosol] + rac-4-hydroxy-4-O-(beta-D-glucuronide)-all-trans-retinyl-acetate [cytosol] + UDP [cytosol] | several | - | UGT3A2 | -
HMR_9573No8: (No8) | 1.9399e-07 prot_P16662 [extracellular] + pmet_HMR_9573 [cytosol] -> H+ [cytosol] + rac-4-hydroxy-4-O-(beta-D-glucuronide)-all-trans-retinyl-acetate [cytosol] + UDP [cytosol] | several | - | UGT2B7 | -
HMR_9573No9: (No9) | 1.9399e-07 prot_Q9Y4X1 [extracellular] + pmet_HMR_9573 [cytosol] -> H+ [cytosol] + rac-4-hydroxy-4-O-(beta-D-glucuronide)-all-trans-retinyl-acetate [cytosol] + UDP [cytosol] | several | - | UGT2A1 | -
HMR_9573No10: (No10) | 1.9399e-07 prot_P54855 [extracellular] + pmet_HMR_9573 [cytosol] -> H+ [cytosol] + rac-4-hydroxy-4-O-(beta-D-glucuronide)-all-trans-retinyl-acetate [cytosol] + UDP [cytosol] | several | - | UGT2B15 | -
HMR_9573No11: (No11) | 1.9399e-07 prot_O75795 [extracellular] + pmet_HMR_9573 [cytosol] -> H+ [cytosol] + rac-4-hydroxy-4-O-(beta-D-glucuronide)-all-trans-retinyl-acetate [cytosol] + UDP [cytosol] | several | - | UGT2B17 | -
HMR_9573No12: (No12) | 1.9399e-07 prot_O75310 [extracellular] + pmet_HMR_9573 [cytosol] -> H+ [cytosol] + rac-4-hydroxy-4-O-(beta-D-glucuronide)-all-trans-retinyl-acetate [cytosol] + UDP [cytosol] | several | - | UGT2B11 | -
HMR_9573No13: (No13) | 1.9399e-07 prot_P35504 [extracellular] + pmet_HMR_9573 [cytosol] -> H+ [cytosol] + rac-4-hydroxy-4-O-(beta-D-glucuronide)-all-trans-retinyl-acetate [cytosol] + UDP [cytosol] | several | - | UGT1A5 | -
HMR_9573No14: (No14) | 1.9399e-07 prot_O60656 [extracellular] + pmet_HMR_9573 [cytosol] -> H+ [cytosol] + rac-4-hydroxy-4-O-(beta-D-glucuronide)-all-trans-retinyl-acetate [cytosol] + UDP [cytosol] | several | - | UGT1A9 | -
HMR_9573No15: (No15) | 1.9399e-07 prot_P22309 [extracellular] + pmet_HMR_9573 [cytosol] -> H+ [cytosol] + rac-4-hydroxy-4-O-(beta-D-glucuronide)-all-trans-retinyl-acetate [cytosol] + UDP [cytosol] | several | - | UGT1A1 | -
HMR_9573No16: (No16) | 1.9399e-07 prot_Q9HAW9 [extracellular] + pmet_HMR_9573 [cytosol] -> H+ [cytosol] + rac-4-hydroxy-4-O-(beta-D-glucuronide)-all-trans-retinyl-acetate [cytosol] + UDP [cytosol] | several | - | ENSG00000242366 | -
HMR_9573No17: (No17) | 1.9399e-07 prot_Q9HAW8 [extracellular] + pmet_HMR_9573 [cytosol] -> H+ [cytosol] + rac-4-hydroxy-4-O-(beta-D-glucuronide)-all-trans-retinyl-acetate [cytosol] + UDP [cytosol] | several | - | UGT1A10 | -
HMR_9573No18: (No18) | 1.9399e-07 prot_P35503 [extracellular] + pmet_HMR_9573 [cytosol] -> H+ [cytosol] + rac-4-hydroxy-4-O-(beta-D-glucuronide)-all-trans-retinyl-acetate [cytosol] + UDP [cytosol] | several | - | UGT1A3 | -
HMR_9573No19: (No19) | 1.9399e-07 prot_Q9HAW7 [extracellular] + pmet_HMR_9573 [cytosol] -> H+ [cytosol] + rac-4-hydroxy-4-O-(beta-D-glucuronide)-all-trans-retinyl-acetate [cytosol] + UDP [cytosol] | several | - | UGT1A7 | -
HMR_9573No20: (No20) | 1.9399e-07 prot_P22310 [extracellular] + pmet_HMR_9573 [cytosol] -> H+ [cytosol] + rac-4-hydroxy-4-O-(beta-D-glucuronide)-all-trans-retinyl-acetate [cytosol] + UDP [cytosol] | several | - | UGT1A4 | -
arm_HMR_9574: (arm) | 4-hydroxy-all-trans-retinyl-acetate + UDP-glucuronate -> pmet_HMR_9574 | endoplasmic reticulum | - | UGT2B10 or UGT2A3 or UGT2B28 or UGT3A1 or UGT2B4 or UGT1A6 or UGT3A2 or UGT2B7 or UGT2A1 or UGT2B15 or UGT2B17 or UGT2B11 or UGT1A5 or UGT1A9 or UGT1A1 or ENSG00000242366 or UGT1A10 or UGT1A3 or UGT1A7 or UGT1A4 | -
HMR_9574No1: (No1) | 1.9399e-07 prot_P36537 [extracellular] + pmet_HMR_9574 [endoplasmic reticulum] -> H+ [endoplasmic reticulum] + rac-4-hydroxy-4-O-(beta-D-glucuronide)-all-trans-retinyl-acetate [endoplasmic reticulum] + UDP [endoplasmic reticulum] | several | - | UGT2B10 | -
HMR_9574No2: (No2) | 1.9399e-07 prot_Q6UWM9 [extracellular] + pmet_HMR_9574 [endoplasmic reticulum] -> H+ [endoplasmic reticulum] + rac-4-hydroxy-4-O-(beta-D-glucuronide)-all-trans-retinyl-acetate [endoplasmic reticulum] + UDP [endoplasmic reticulum] | several | - | UGT2A3 | -
HMR_9574No3: (No3) | 1.9399e-07 prot_Q9BY64 [extracellular] + pmet_HMR_9574 [endoplasmic reticulum] -> H+ [endoplasmic reticulum] + rac-4-hydroxy-4-O-(beta-D-glucuronide)-all-trans-retinyl-acetate [endoplasmic reticulum] + UDP [endoplasmic reticulum] | several | - | UGT2B28 | -
HMR_9574No4: (No4) | 1.9399e-07 prot_Q6NUS8 [extracellular] + pmet_HMR_9574 [endoplasmic reticulum] -> H+ [endoplasmic reticulum] + rac-4-hydroxy-4-O-(beta-D-glucuronide)-all-trans-retinyl-acetate [endoplasmic reticulum] + UDP [endoplasmic reticulum] | several | - | UGT3A1 | -
HMR_9574No5: (No5) | 1.9399e-07 prot_P06133 [extracellular] + pmet_HMR_9574 [endoplasmic reticulum] -> H+ [endoplasmic reticulum] + rac-4-hydroxy-4-O-(beta-D-glucuronide)-all-trans-retinyl-acetate [endoplasmic reticulum] + UDP [endoplasmic reticulum] | several | - | UGT2B4 | -
HMR_9574No6: (No6) | 1.9399e-07 prot_P19224 [extracellular] + pmet_HMR_9574 [endoplasmic reticulum] -> H+ [endoplasmic reticulum] + rac-4-hydroxy-4-O-(beta-D-glucuronide)-all-trans-retinyl-acetate [endoplasmic reticulum] + UDP [endoplasmic reticulum] | several | - | UGT1A6 | -
HMR_9574No7: (No7) | 1.9399e-07 prot_Q3SY77 [extracellular] + pmet_HMR_9574 [endoplasmic reticulum] -> H+ [endoplasmic reticulum] + rac-4-hydroxy-4-O-(beta-D-glucuronide)-all-trans-retinyl-acetate [endoplasmic reticulum] + UDP [endoplasmic reticulum] | several | - | UGT3A2 | -
HMR_9574No8: (No8) | 1.9399e-07 prot_P16662 [extracellular] + pmet_HMR_9574 [endoplasmic reticulum] -> H+ [endoplasmic reticulum] + rac-4-hydroxy-4-O-(beta-D-glucuronide)-all-trans-retinyl-acetate [endoplasmic reticulum] + UDP [endoplasmic reticulum] | several | - | UGT2B7 | -
HMR_9574No9: (No9) | 1.9399e-07 prot_Q9Y4X1 [extracellular] + pmet_HMR_9574 [endoplasmic reticulum] -> H+ [endoplasmic reticulum] + rac-4-hydroxy-4-O-(beta-D-glucuronide)-all-trans-retinyl-acetate [endoplasmic reticulum] + UDP [endoplasmic reticulum] | several | - | UGT2A1 | -
HMR_9574No10: (No10) | 1.9399e-07 prot_P54855 [extracellular] + pmet_HMR_9574 [endoplasmic reticulum] -> H+ [endoplasmic reticulum] + rac-4-hydroxy-4-O-(beta-D-glucuronide)-all-trans-retinyl-acetate [endoplasmic reticulum] + UDP [endoplasmic reticulum] | several | - | UGT2B15 | -
HMR_9574No11: (No11) | 1.9399e-07 prot_O75795 [extracellular] + pmet_HMR_9574 [endoplasmic reticulum] -> H+ [endoplasmic reticulum] + rac-4-hydroxy-4-O-(beta-D-glucuronide)-all-trans-retinyl-acetate [endoplasmic reticulum] + UDP [endoplasmic reticulum] | several | - | UGT2B17 | -
HMR_9574No12: (No12) | 1.9399e-07 prot_O75310 [extracellular] + pmet_HMR_9574 [endoplasmic reticulum] -> H+ [endoplasmic reticulum] + rac-4-hydroxy-4-O-(beta-D-glucuronide)-all-trans-retinyl-acetate [endoplasmic reticulum] + UDP [endoplasmic reticulum] | several | - | UGT2B11 | -
HMR_9574No13: (No13) | 1.9399e-07 prot_P35504 [extracellular] + pmet_HMR_9574 [endoplasmic reticulum] -> H+ [endoplasmic reticulum] + rac-4-hydroxy-4-O-(beta-D-glucuronide)-all-trans-retinyl-acetate [endoplasmic reticulum] + UDP [endoplasmic reticulum] | several | - | UGT1A5 | -
HMR_9574No14: (No14) | 1.9399e-07 prot_O60656 [extracellular] + pmet_HMR_9574 [endoplasmic reticulum] -> H+ [endoplasmic reticulum] + rac-4-hydroxy-4-O-(beta-D-glucuronide)-all-trans-retinyl-acetate [endoplasmic reticulum] + UDP [endoplasmic reticulum] | several | - | UGT1A9 | -
HMR_9574No15: (No15) | 1.9399e-07 prot_P22309 [extracellular] + pmet_HMR_9574 [endoplasmic reticulum] -> H+ [endoplasmic reticulum] + rac-4-hydroxy-4-O-(beta-D-glucuronide)-all-trans-retinyl-acetate [endoplasmic reticulum] + UDP [endoplasmic reticulum] | several | - | UGT1A1 | -
HMR_9574No16: (No16) | 1.9399e-07 prot_Q9HAW9 [extracellular] + pmet_HMR_9574 [endoplasmic reticulum] -> H+ [endoplasmic reticulum] + rac-4-hydroxy-4-O-(beta-D-glucuronide)-all-trans-retinyl-acetate [endoplasmic reticulum] + UDP [endoplasmic reticulum] | several | - | ENSG00000242366 | -
HMR_9574No17: (No17) | 1.9399e-07 prot_Q9HAW8 [extracellular] + pmet_HMR_9574 [endoplasmic reticulum] -> H+ [endoplasmic reticulum] + rac-4-hydroxy-4-O-(beta-D-glucuronide)-all-trans-retinyl-acetate [endoplasmic reticulum] + UDP [endoplasmic reticulum] | several | - | UGT1A10 | -
HMR_9574No18: (No18) | 1.9399e-07 prot_P35503 [extracellular] + pmet_HMR_9574 [endoplasmic reticulum] -> H+ [endoplasmic reticulum] + rac-4-hydroxy-4-O-(beta-D-glucuronide)-all-trans-retinyl-acetate [endoplasmic reticulum] + UDP [endoplasmic reticulum] | several | - | UGT1A3 | -
HMR_9574No19: (No19) | 1.9399e-07 prot_Q9HAW7 [extracellular] + pmet_HMR_9574 [endoplasmic reticulum] -> H+ [endoplasmic reticulum] + rac-4-hydroxy-4-O-(beta-D-glucuronide)-all-trans-retinyl-acetate [endoplasmic reticulum] + UDP [endoplasmic reticulum] | several | - | UGT1A7 | -
HMR_9574No20: (No20) | 1.9399e-07 prot_P22310 [extracellular] + pmet_HMR_9574 [endoplasmic reticulum] -> H+ [endoplasmic reticulum] + rac-4-hydroxy-4-O-(beta-D-glucuronide)-all-trans-retinyl-acetate [endoplasmic reticulum] + UDP [endoplasmic reticulum] | several | - | UGT1A4 | -
HMR_9575No1: (No1) | 5-methyltetrahydropteroyltri-L-glutamate [cytosol] + selenohomocysteine [cytosol] + 4.1173e-05 prot_Q99707 [extracellular] -> selenomethionine [cytosol] + tetrahydropteroyltri-L-glutamate [cytosol] | several | - | MTR | -
arm_HMR_9579: (arm) | ATP + protamine -> pmet_HMR_9579 | cytosol | - | (RAF1 and BRAF) or (STK4 and STK3) or (TRPM7 and TRPM6) or (CSNK2A2 and CSNK2A1) or PRKAR2B or MARK4 or MAP4K3 or MAP4K5 or VRK2 or DAPK2 or TRIO or EIF2AK2 or RIOK2 or WNK1 or HIPK2 or SLK or ROCK1 or MAST4 or MAP4K4 or RPS6KA2 or MYO3B or RPS6KA6 or SPEG or MARK2 or STK10 or NUAK1 or MARK3 or PAK3 or ARAF or MKNK1 or STK17B or ULK2 or MAST2 or EIF2AK1 or AURKA or MAPKAPK5 or IRAK3 or ENSG00000093134 or MYO3A or SRPK1 or CDC7 or MAST3 or MKNK2 or VRK1 or RPS6KA5 or SGK2 or PAK5 or RIOK3 or PIM2 or STK24 or SGK3 or RIPK2 or MAP4K1 or DMPK or VRK3 or AURKC or AKT2 or MAST1 or LIMK1 or RPS6KB1 or PRKAR1A or HIPK3 or STK38 or PRP4K or CSNK1A1 or PRKAR2A or NEK11 or MAPKAPK3 or NEK4 or STK16 or PASK or AAK1 or MARK1 or AKT3 or NEK2 or RPS6KA1 or SGK1 or NEK6 or NEK9 or MASTL or CIT or RIOK1 or GTF2F1 or STK35 or WNK4 or PKMYT1 or EIF2AK4 or RIPK3 or PRKCSH or STK33 or PAK4 or LATS1 or DSTYK or DCLK1 or CSNK1G2 or IRAK2 or ROCK2 or ERN2 or STK26 or TAOK3 or SRPK2 or NEK3 or RPS6KC1 or PIM1 or RIPK1 or NEK1 or ENSG00000137843 or BMP2K or TSSK4 or ULK3 or PDPK1 or MINK1 or CSNK1D or HUNK or AKT1 or MAP3K21 or CDC42BPA or MYLK4 or TLK2 or CASK or TAF1 or PSKH2 or PAK1 or ATM or CHEK1 or TAOK2 or LATS2 or CSNK1G3 or NEK7 or UHMK1 or STK32B or LRRK1 or TNIK or TTN or BUB1B or SMG1 or PINK1 or PSKH1 or KALRN or BRSK1 or TAOK1 or SIK3 or NEK8 or RPS6KA4 or TSSK3 or MAPKAPK2 or HIPK1 or STK36 or NUAK2 or SNRK or STK17A or WNK2 or MELK or STK32C or ILK or WEE1 or DAPK3 or ULK4 or MAP4K2 or MLKL or CSNK1G1 or STK32A or BUB1 or SIK2 or DCLK2 or CDC42BPG or EIF2AK3 or TP53RK or MOS or OXSR1 or BRSK2 or ATR or RPS6KB2 or ULK1 or RPS6KA3 or TSSK6 or ERN1 or GAK or AURKB or CSNK1A1L or PAK2 or LMTK1 or LIMK2 or RIPK4 or CHEK2 or IRAK1 or SRPK3 or BCR or PRKAR1B or SBK1 or LRRK2 or STK31 or PIK3R4 or WNK3 or DAPK1 or NEK5 or IRAK4 or PIM3 or TLK1 or STK39 or CDC42BPB or WHR1 or TSSK2 or STK38L or TSSK1B or CSNK1E or WEE2 or PRKDC | -
HMR_9579No1: (No1) | 1.7361 prot_P04049 [extracellular] + 1.7361 prot_P15056 [extracellular] + pmet_HMR_9579 [cytosol] -> ADP [cytosol] + O-phosphoprotamine [cytosol] | several | - | RAF1 and BRAF | -
HMR_9579No2: (No2) | 1.7361 prot_Q13043 [extracellular] + 1.7361 prot_Q13188 [extracellular] + pmet_HMR_9579 [cytosol] -> ADP [cytosol] + O-phosphoprotamine [cytosol] | several | - | STK4 and STK3 | -
HMR_9579No3: (No3) | 1.7361 prot_Q96QT4 [extracellular] + 1.7361 prot_Q9BX84 [extracellular] + pmet_HMR_9579 [cytosol] -> ADP [cytosol] + O-phosphoprotamine [cytosol] | several | - | TRPM7 and TRPM6 | -
HMR_9579No4: (No4) | 1.7361 prot_P19784 [extracellular] + 1.7361 prot_P68400 [extracellular] + pmet_HMR_9579 [cytosol] -> ADP [cytosol] + O-phosphoprotamine [cytosol] | several | - | CSNK2A2 and CSNK2A1 | -
HMR_9579No5: (No5) | 2.1368e-06 prot_P31323 [extracellular] + pmet_HMR_9579 [cytosol] -> ADP [cytosol] + O-phosphoprotamine [cytosol] | several | - | PRKAR2B | -
HMR_9579No6: (No6) | 1.7361 prot_Q96L34 [extracellular] + pmet_HMR_9579 [cytosol] -> ADP [cytosol] + O-phosphoprotamine [cytosol] | several | - | MARK4 | -
HMR_9579No7: (No7) | 1.7361 prot_Q8IVH8 [extracellular] + pmet_HMR_9579 [cytosol] -> ADP [cytosol] + O-phosphoprotamine [cytosol] | several | - | MAP4K3 | -
HMR_9579No8: (No8) | 1.7361 prot_Q9Y4K4 [extracellular] + pmet_HMR_9579 [cytosol] -> ADP [cytosol] + O-phosphoprotamine [cytosol] | several | - | MAP4K5 | -
HMR_9579No9: (No9) | 1.7361 prot_Q86Y07 [extracellular] + pmet_HMR_9579 [cytosol] -> ADP [cytosol] + O-phosphoprotamine [cytosol] | several | - | VRK2 | -
HMR_9579No10: (No10) | 1.7361 prot_Q9UIK4 [extracellular] + pmet_HMR_9579 [cytosol] -> ADP [cytosol] + O-phosphoprotamine [cytosol] | several | - | DAPK2 | -
HMR_9579No11: (No11) | 1.7361 prot_O75962 [extracellular] + pmet_HMR_9579 [cytosol] -> ADP [cytosol] + O-phosphoprotamine [cytosol] | several | - | TRIO | -
HMR_9579No12: (No12) | 5.0505e-06 prot_P19525 [extracellular] + pmet_HMR_9579 [cytosol] -> ADP [cytosol] + O-phosphoprotamine [cytosol] | several | - | EIF2AK2 | -
HMR_9579No13: (No13) | 1.7361 prot_Q9BVS4 [extracellular] + pmet_HMR_9579 [cytosol] -> ADP [cytosol] + O-phosphoprotamine [cytosol] | several | - | RIOK2 | -
HMR_9579No14: (No14) | 1.7361 prot_Q9H4A3 [extracellular] + pmet_HMR_9579 [cytosol] -> ADP [cytosol] + O-phosphoprotamine [cytosol] | several | - | WNK1 | -
HMR_9579No15: (No15) | 1.7361 prot_Q9H2X6 [extracellular] + pmet_HMR_9579 [cytosol] -> ADP [cytosol] + O-phosphoprotamine [cytosol] | several | - | HIPK2 | -
HMR_9579No16: (No16) | 1.7361 prot_Q9H2G2 [extracellular] + pmet_HMR_9579 [cytosol] -> ADP [cytosol] + O-phosphoprotamine [cytosol] | several | - | SLK | -
HMR_9579No17: (No17) | 1.7361 prot_Q13464 [extracellular] + pmet_HMR_9579 [cytosol] -> ADP [cytosol] + O-phosphoprotamine [cytosol] | several | - | ROCK1 | -
HMR_9579No18: (No18) | 1.7361 prot_O15021 [extracellular] + pmet_HMR_9579 [cytosol] -> ADP [cytosol] + O-phosphoprotamine [cytosol] | several | - | MAST4 | -
HMR_9579No19: (No19) | 1.7361 prot_O95819 [extracellular] + pmet_HMR_9579 [cytosol] -> ADP [cytosol] + O-phosphoprotamine [cytosol] | several | - | MAP4K4 | -
HMR_9579No20: (No20) | 1.7361 prot_Q15349 [extracellular] + pmet_HMR_9579 [cytosol] -> ADP [cytosol] + O-phosphoprotamine [cytosol] | several | - | RPS6KA2 | -
HMR_9579No21: (No21) | 1.7361 prot_Q8WXR4 [extracellular] + pmet_HMR_9579 [cytosol] -> ADP [cytosol] + O-phosphoprotamine [cytosol] | several | - | MYO3B | -
HMR_9579No22: (No22) | 1.7361 prot_Q9UK32 [extracellular] + pmet_HMR_9579 [cytosol] -> ADP [cytosol] + O-phosphoprotamine [cytosol] | several | - | RPS6KA6 | -
HMR_9579No23: (No23) | 1.7361 prot_Q15772 [extracellular] + pmet_HMR_9579 [cytosol] -> ADP [cytosol] + O-phosphoprotamine [cytosol] | several | - | SPEG | -
HMR_9579No24: (No24) | 1.7361 prot_Q7KZI7 [extracellular] + pmet_HMR_9579 [cytosol] -> ADP [cytosol] + O-phosphoprotamine [cytosol] | several | - | MARK2 | -
HMR_9579No25: (No25) | 1.7361 prot_O94804 [extracellular] + pmet_HMR_9579 [cytosol] -> ADP [cytosol] + O-phosphoprotamine [cytosol] | several | - | STK10 | -
HMR_9579No26: (No26) | 1.7361 prot_O60285 [extracellular] + pmet_HMR_9579 [cytosol] -> ADP [cytosol] + O-phosphoprotamine [cytosol] | several | - | NUAK1 | -
HMR_9579No27: (No27) | 1.7361 prot_P27448 [extracellular] + pmet_HMR_9579 [cytosol] -> ADP [cytosol] + O-phosphoprotamine [cytosol] | several | - | MARK3 | -
HMR_9579No28: (No28) | 1.7361 prot_O75914 [extracellular] + pmet_HMR_9579 [cytosol] -> ADP [cytosol] + O-phosphoprotamine [cytosol] | several | - | PAK3 | -
HMR_9579No29: (No29) | 1.7361 prot_P10398 [extracellular] + pmet_HMR_9579 [cytosol] -> ADP [cytosol] + O-phosphoprotamine [cytosol] | several | - | ARAF | -
HMR_9579No30: (No30) | 1.7361 prot_Q9BUB5 [extracellular] + pmet_HMR_9579 [cytosol] -> ADP [cytosol] + O-phosphoprotamine [cytosol] | several | - | MKNK1 | -
HMR_9579No31: (No31) | 1.7361 prot_O94768 [extracellular] + pmet_HMR_9579 [cytosol] -> ADP [cytosol] + O-phosphoprotamine [cytosol] | several | - | STK17B | -
HMR_9579No32: (No32) | 1.7361 prot_Q8IYT8 [extracellular] + pmet_HMR_9579 [cytosol] -> ADP [cytosol] + O-phosphoprotamine [cytosol] | several | - | ULK2 | -
HMR_9579No33: (No33) | 1.7361 prot_Q6P0Q8 [extracellular] + pmet_HMR_9579 [cytosol] -> ADP [cytosol] + O-phosphoprotamine [cytosol] | several | - | MAST2 | -
HMR_9579No34: (No34) | 1.7361 prot_Q9BQI3 [extracellular] + pmet_HMR_9579 [cytosol] -> ADP [cytosol] + O-phosphoprotamine [cytosol] | several | - | EIF2AK1 | -
HMR_9579No35: (No35) | 1.7361 prot_O14965 [extracellular] + pmet_HMR_9579 [cytosol] -> ADP [cytosol] + O-phosphoprotamine [cytosol] | several | - | AURKA | -
HMR_9579No36: (No36) | 1.7361 prot_Q8IW41 [extracellular] + pmet_HMR_9579 [cytosol] -> ADP [cytosol] + O-phosphoprotamine [cytosol] | several | - | MAPKAPK5 | -